filtered-Reactions.tbl (DriesClose/Validation-PaRMMoSaHN): PWY-6151-GS
Organism: an organism or community that the file does not name
10 reactions and 4 genes.

1. S-Adenosyl-L-homocysteine homocysteinylribohydrolase (rxn00143_c0), EC 3.2.2.9
   H2O + S-Adenosyl-homocysteine ⇌ Adenine + S-Ribosylhomocysteine  (cytosol)
   Genes: MAHDIM_10920
   KEGG R00194; MetaNetX MNXR95625

2. Methylthioadenosine methylthioribohydrolase (rxn01021_c0), EC 3.2.2.9, 3.2.2.16
   H2O + 5-Methylthioadenosine ⇌ Adenine + 5-Methylthio-D-ribose  (cytosol)
   Genes: MAHDIM_10920
   KEGG R01401; MetaNetX MNXR101744

3. 5'-deoxyadenosine nuclosidase (rxn08013_c0), EC 3.2.2.9
   H2O + 5'-Deoxyadenosine ⇌ Adenine + 5'-deoxyribose  (cytosol)
   Genes: MAHDIM_10920
   MetaNetX MNXR95069

4. 5'-deoxyadenosine nuclosidase (rxn13649_c0), EC 3.2.2.9
   H2O + 5'-Deoxyadenosine ⇌ Adenine + 5-Deoxy-D-ribose  (cytosol)
   Genes: MAHDIM_10920
   MetaNetX MNXR95069

5. S-(5-deoxy-D-ribos-5-yl)-L-homocysteine homocysteine-lyase (rxn00955_c0), EC 4.4.1.21, 3.13.1.2
   H2O + S-Ribosylhomocysteine ⇌ D-Ribose + Homocysteine  (cytosol)
   Genes: MAHDIM_01955

6. 5-Methyltetrahydropteroyltri-L-glutamate:L-homocysteine S-methyltransferase (rxn03052_c0), EC 2.1.1.14
   Homocysteine + 5-Methyltetrahydropteroyltri-L-glutamate → L-Methionine + Tetrahydropteroyltri-L-glutamate  (cytosol)
   Genes: MAHDIM_07165
   KEGG R04405; MetaNetX MNXR101555

7. ATP:L-methionine S-adenosyltransferase (rxn00126_c0), EC 2.5.1.6, 2.4.2.13
   H2O + ATP + L-Methionine → PPi + Phosphate + H+ + S-Adenosyl-L-methionine  (cytosol)
   Genes: MAHDIM_11030
   KEGG R00177; MetaNetX MNXR101407

8. 5-methyltetrahydropteroyltri-L-glutamate:L-selenohomocysteine Se-methyltransferase (rxn16206_c0), EC 2.1.1.14
   5-Methyltetrahydropteroyltri-L-glutamate + Selenohomocysteine ⇌ Tetrahydropteroyltri-L-glutamate + Selenomethionine  (cytosol)
   Genes: MAHDIM_07165

9. ATP:L-selenomethione S-adenosyltransferase (rxn03264_c0), EC 2.5.1.6, 2.4.2.13
   H2O + ATP + Selenomethionine → PPi + Phosphate + H+ + Se-Adenosylselenomethionine  (cytosol)
   Genes: MAHDIM_11030
   KEGG R04771; MetaNetX MNXR104321

10. S-ribosylhomocysteine lyase (rxn05958_c0), EC 4.4.1.21, 3.13.1.2
   S-Ribosylhomocysteine ⇌ Homocysteine + 4-5-dihydroxy-2-3-pentanedione  (cytosol)
   Genes: MAHDIM_01955
   KEGG R01291; MetaNetX MNXR104026

Genes: MAHDIM_11030, MAHDIM_10920, MAHDIM_01955, MAHDIM_07165